PHAs Metabolism in an organism or community that the file does not name
Subsystem of SRR9220558.asm1 (Gibbons-Lab/2021_microbiome_course_data), a genome-scale metabolic model of an organism or community that the file does not name. It holds 73 reactions and 3 genes.
The model file names no subsystems; reactions are grouped by the subsystem or pathway that their identifiers have in BiGG, VMH, KEGG or MetaCyc, so a group may be only a fragment of its pathway.

- (R)-3-Hydroxyoctanoyl-[acyl-carrier protein] + CoA <=> Acyl carrier protein + (R)-Hydroxyoctanoyl-CoA in the cytosol. 3 Hydroxyacyl ACPCoA Transacylase, no gene assigned.
- (R)-Hydroxyoctanoyl-CoA + H2O => 3 hydroxyoctanoic acid + CoA + H+ in the cytosol. R hydroxy acyl CoA thioesterase  C80, encoded by k141_231_60.
- 3 hydroxyoctanoic acid + ATP + CoA => (R)-Hydroxyoctanoyl-CoA + AMP + Diphosphate in the cytosol. R 3 Hydroxyacid Acyl CoA Synthetase  C80, encoded by k141_269_193.
- 3-Oxooctanoyl-CoA + H+ + NADPH <=> (R)-Hydroxyoctanoyl-CoA + NADP+ in the cytosol. 3R  3 Hydroxyacyl CoANADP oxidoreductase (EC 1.1.1.36), encoded by k141_191_3.
- ATP + (R)-3-Hydroxybutanoate + CoA => (R)-3-Hydroxybutyryl-CoA + AMP + Diphosphate in the cytosol. R 3 Hydroxyacid Acyl CoA Synthetase  C40, encoded by k141_269_193.
- 3 Hydroxy 4 acetylthiobutanyl CoA + H2O => 3 Hydroxy 4 acetylthiobutanoic acid + CoA + H+ in the cytosol. 3 Hydroxy 4 Acetylthiobutanoyl CoA Hydrolase, encoded by k141_231_60.
- 3-Oxodecanoyl-CoA + H+ + NADPH <=> (R)-Hydroxydecanoyl-CoA + NADP+ in the cytosol. 3R  3 Hydroxyacyl CoANADP oxidoreductase (EC 1.1.1.36), encoded by k141_191_3.
- (R)-Hydroxydecanoyl-CoA + H2O => 3 hydroxydecanoic acid + CoA + H+ in the cytosol. R hydroxy acyl CoA thioesterase  C100, encoded by k141_231_60.
- 3 hydroxydecanoic acid + ATP + CoA => (R)-Hydroxydecanoyl-CoA + AMP + Diphosphate in the cytosol. R 3 Hydroxyacid Acyl CoA Synthetase  C100, encoded by k141_269_193.
- 3 oxo 4Z decenoyl CoA + H+ + NADPH <=> 3 Hydroxy 4Z decenoyl CoA + NADP+ in the cytosol. 3R  3 Hydroxyacyl CoANADP oxidoreductase, encoded by k141_191_3.
- 3 Hydroxy 4Z decenoyl CoA <=> 2 trans 4 cis decadienoyl CoA + H2O in the cytosol. 3 hydroxyacyl Coa dehydratase   R  3 hydroxy  4Z  decenyl CoA, no gene assigned.
- 3 Hydroxy 4Z decenoyl CoA + H2O => 3 Hydroxy 4Z decenic acid + CoA + H+ in the cytosol. R hydroxy phenyl acyl CoA thioesterase  C101, encoded by k141_231_60.
- 3 Hydroxy 4Z decenic acid + ATP + CoA => 3 Hydroxy 4Z decenoyl CoA + AMP + Diphosphate in the cytosol. R 3 Hydroxyacid Acyl CoA Synthetase  C101, encoded by k141_269_193.
- 3-Oxododecanoyl-CoA + H+ + NADPH <=> (R)-3-Hydroxydodecanoyl-CoA + NADP+ in the cytosol. R  Hydroxyacyl CoANADP oxidoreductase, encoded by k141_191_3.
- (R)-3-Hydroxydodecanoyl-CoA + H2O => 3 Hydroxydodecanoic acid + CoA + H+ in the cytosol. R hydroxy acyl CoA thioesterase  C120, encoded by k141_231_60.
- 3 Hydroxydodecanoic acid + ATP + CoA => (R)-3-Hydroxydodecanoyl-CoA + AMP + Diphosphate in the cytosol. R 3 Hydroxyacid Acyl CoA Synthetase  C120, encoded by k141_269_193.
- 3 oxo 5Z dodedecenyl CoA + H+ + NADPH <=> (R)-Hydroxydodecanoyl-5-en-CoA + NADP+ in the cytosol. R  Hydroxyacyl CoANADP oxidoreductase, encoded by k141_191_3.
- (R)-Hydroxydodecanoyl-5-en-CoA + H2O => 3 Hydroxydodecanoic 5 en acid + CoA + H+ in the cytosol. R hydroxy acyl CoA thioesterase  C121, encoded by k141_231_60.
- 3 Hydroxydodecanoic 5 en acid + ATP + CoA => (R)-Hydroxydodecanoyl-5-en-CoA + AMP + Diphosphate in the cytosol. R 3 Hydroxyacid Acyl CoA Synthetase  C121, encoded by k141_269_193.
- 3 oxo 6Z dodedecenyl CoA + H+ + NADPH <=> 3 hydroxy 6Z dodedecenyl CoA + NADP+ in the cytosol. R  Hydroxyacyl CoANADP oxidoreductase, encoded by k141_191_3.
- 3 hydroxy 6Z dodedecenyl CoA + H2O => 3 Hydroxydodecanoic 6 en acid + CoA + H+ in the cytosol. R hydroxy acyl CoA thioesterase  C121d6, encoded by k141_231_60.
- 3 Hydroxydodecanoic 6 en acid + ATP + CoA => 3 hydroxy 6Z dodedecenyl CoA + AMP + Diphosphate in the cytosol. R 3 Hydroxyacid Acyl CoA Synthetase  C121d6, encoded by k141_269_193.
- 3-Oxotetradecanoyl-CoA + H+ + NADPH <=> (R)-3-hydroxytetradecanoyl-coa + NADP+ in the cytosol. 3R  3 Hydroxyacyl CoANADP oxidoreductase (EC 1.1.1.36), encoded by k141_191_3.
- (R)-3-hydroxytetradecanoyl-coa + H2O => 3 Hydroxytetradecanoic acid + CoA + H+ in the cytosol. R hydroxy acyl CoA thioesterase  C140, encoded by k141_231_60.
- 3 Hydroxytetradecanoic acid + ATP + CoA => (R)-3-hydroxytetradecanoyl-coa + AMP + Diphosphate in the cytosol. R 3 Hydroxyacid Acyl CoA Synthetase  C140, encoded by k141_269_193.
- 3 oxo 5Z tetradecenyl CoA + H+ + NADPH <=> 3 hydroxy 5Z tetradecenyl CoA + NADP+ in the cytosol. R  Hydroxyacyl CoANADP oxidoreductase, encoded by k141_191_3.
- 3 hydroxy 5Z tetradecenyl CoA + H2O => 3 hydroxy 5Z tetradecenic acid + CoA + H+ in the cytosol. R hydroxy acyl CoA thioesterase  C141, encoded by k141_231_60.
- 3 hydroxy 5Z tetradecenic acid + ATP + CoA => 3 hydroxy 5Z tetradecenyl CoA + AMP + Diphosphate in the cytosol. R 3 Hydroxyacid Acyl CoA Synthetase  C141, encoded by k141_269_193.
- 3 oxo 7Z tetradecenyl CoA + H+ + NADPH <=> (R)-3-hydroxy-cis-myristol-7-eoyl-CoA + NADP+ in the cytosol. R  Hydroxyacyl CoANADP oxidoreductase, encoded by k141_191_3.
- (R)-3-hydroxy-cis-myristol-7-eoyl-CoA + H2O => 3 hydroxy cis myristol 7 en + CoA + H+ in the cytosol. R hydroxy acyl CoA thioesterase  C141, encoded by k141_231_60.
- 3 hydroxy cis myristol 7 en + ATP + CoA => (R)-3-hydroxy-cis-myristol-7-eoyl-CoA + AMP + Diphosphate in the cytosol. R 3 Hydroxyacid Acyl CoA Synthetase  C141, encoded by k141_269_193.
- 3 oxo 5Z 8Z tetradec dienyl CoA + H+ + NADPH <=> 3 hydroxy 5Z 8Z tetradecedienyl CoA + NADP+ in the cytosol. R  Hydroxyacyl CoANADP oxidoreductase, encoded by k141_191_3.
- 3 hydroxy 5Z 8Z tetradecedienyl CoA + H2O => 3 hydroxy 5Z 8Z tetradecedienic acid + CoA + H+ in the cytosol. R hydroxy acyl CoA thioesterase  C142, encoded by k141_231_60.
- 3 hydroxy 5Z 8Z tetradecedienic acid + ATP + CoA => 3 hydroxy 5Z 8Z tetradecedienyl CoA + AMP + Diphosphate in the cytosol. R 3 Hydroxyacid Acyl CoA Synthetase  C142, encoded by k141_269_193.
- 3-Oxohexanoyl-CoA + H+ + NADPH <=> (R)-Hydroxyhexanoyl-CoA + NADP+ in the cytosol. 3R  3 Hydroxyacyl CoANADP oxidoreductase (EC 1.1.1.36), encoded by k141_191_3.
- (R)-Hydroxyhexanoyl-CoA + H2O => 3 hydroxyhexanoic acid + CoA + H+ in the cytosol. R hydroxy acyl CoA thioesterase  C60, encoded by k141_231_60.
- 3 hydroxyhexanoic acid + ATP + CoA => (R)-Hydroxyhexanoyl-CoA + AMP + Diphosphate in the cytosol. R 3 Hydroxyacid Acyl CoA Synthetase  C60, encoded by k141_269_193.
- 3 oxoheptanoyl CoA + H+ + NADPH <=> 3 Hydroxyheptanoyl CoA + NADP+ in the cytosol. 3R  3 Hydroxyacyl CoANADP oxidoreductase, encoded by k141_191_3.
- 3 Hydroxyheptanoyl CoA + H2O => 3 hydroxyheptanoic acid + CoA + H+ in the cytosol. R hydroxy acyl CoA thioesterase  C70, encoded by k141_231_60.
- 3 hydroxyheptanoic acid + ATP + CoA => 3 Hydroxyheptanoyl CoA + AMP + Diphosphate in the cytosol. R 3 Hydroxyacid Acyl CoA Synthetase  C70, encoded by k141_269_193.
- 3 Oxononanoyl CoA + H+ + NADPH <=> 3 Hydroxynonanoyl CoA + NADP+ in the cytosol. 3R  3 Hydroxyacyl CoANADP oxidoreductase, encoded by k141_191_3.
- 3 Hydroxynonanoyl CoA + H2O => 3 hydroxynonanoic acid + CoA + H+ in the cytosol. R hydroxy acyl CoA thioesterase  C90, encoded by k141_231_60.
- 3 hydroxynonanoic acid + ATP + CoA => 3 Hydroxynonanoyl CoA + AMP + Diphosphate in the cytosol. R 3 Hydroxyacid Acyl CoA Synthetase  C90, encoded by k141_269_193.
- 3 Oxophenyldecanoyl CoA + H+ + NADPH <=> 3 Hydroxyphenyldecanoyl CoA + NADP+ in the cytosol. R  Hydroxyacyl CoANADP oxidoreductase, encoded by k141_191_3.
- 3 Hydroxyphenyldecanoyl CoA + H2O => 3 Hydroxy 10 phenyldecanoic acid + CoA + H+ in the cytosol. R hydroxy phenyl acyl CoA thioesterase  Phenyl C100, encoded by k141_231_60.
- 3 Hydroxy 10 phenyldecanoic acid + ATP + CoA => 3 Hydroxyphenyldecanoyl CoA + AMP + Diphosphate in the cytosol. R 3 Hydroxyacid Acyl CoA Synthetase  Phenyl C100, encoded by k141_269_193.
- 3 Oxophenylbutanoyl CoA + H+ + NADPH <=> 3 Hydroxyphenylbutanoyl CoA + NADP+ in the cytosol. R  Hydroxyacyl CoANADP oxidoreductase, encoded by k141_191_3.
- 3 Hydroxyphenylbutanoyl CoA + H2O => 3 Hydroxyphenylbutanoic acid + CoA + H+ in the cytosol. R hydroxy phenyl acyl CoA thioesterase  Phenyl C40, encoded by k141_231_60.
- 3 Hydroxyphenylbutanoic acid + ATP + CoA => 3 Hydroxyphenylbutanoyl CoA + AMP + Diphosphate in the cytosol. R 3 Hydroxyacid Acyl CoA Synthetase  Phenyl C40, encoded by k141_269_193.
- 3 Oxophenylpentanoyl CoA + H+ + NADPH <=> 3 Hydroxyphenylpentanoyl CoA + NADP+ in the cytosol. R  Hydroxyacyl CoANADP oxidoreductase, encoded by k141_191_3.
- 3 Hydroxyphenylpentanoyl CoA + H2O => 3 Hydroxy 5 phenylpentanoic acic + CoA + H+ in the cytosol. R hydroxy phenyl acyl CoA thioesterase  Phenyl C50, encoded by k141_231_60.
- 3 Hydroxy 5 phenylpentanoic acic + ATP + CoA => 3 Hydroxyphenylpentanoyl CoA + AMP + Diphosphate in the cytosol. R 3 Hydroxyacid Acyl CoA Synthetase  Phenyl C50, encoded by k141_269_193.
- 3 Oxophenylhexanoyl CoA + H+ + NADPH <=> 3 Hydroxyphenylhexanoyl CoA + NADP+ in the cytosol. R  Hydroxyacyl CoANADP oxidoreductase, encoded by k141_191_3.
- 3 Hydroxyphenylhexanoyl CoA + H2O => 3 Hydroxy 6 phenylhexanoic acid + CoA + H+ in the cytosol. R hydroxy phenyl acyl CoA thioesterase  Phenyl C60, encoded by k141_231_60.
- 3 Hydroxy 6 phenylhexanoic acid + ATP + CoA => 3 Hydroxyphenylhexanoyl CoA + AMP + Diphosphate in the cytosol. R 3 Hydroxyacid Acyl CoA Synthetase  Phenyl C60, encoded by k141_269_193.
- 3 Oxophenylheptanoyl CoA + H+ + NADPH <=> 3 Hydroxyphenylheptanoyl CoA + NADP+ in the cytosol. R  Hydroxyacyl CoANADP oxidoreductase, encoded by k141_191_3.
- 3 Hydroxyphenylheptanoyl CoA + H2O => 3 Hydroxy 7 phenylheptanoic acid + CoA + H+ in the cytosol. R hydroxy phenyl acyl CoA thioesterase  Phenyl C70, encoded by k141_231_60.
- 3 Hydroxy 7 phenylheptanoic acid + ATP + CoA => 3 Hydroxyphenylheptanoyl CoA + AMP + Diphosphate in the cytosol. R 3 Hydroxyacid Acyl CoA Synthetase  Phenyl C70, encoded by k141_269_193.
- 3 Oxophenyloctanoyl CoA + H+ + NADPH <=> 3 Hydroxyphenyloctanoyl CoA + NADP+ in the cytosol. R  Hydroxyacyl CoANADP oxidoreductase, encoded by k141_191_3.
- 3 Hydroxyphenyloctanoyl CoA + H2O => 3 Hydroxy 8 phenyloctanoic acid + CoA + H+ in the cytosol. R hydroxy phenyl acyl CoA thioesterase  Phenyl C80, encoded by k141_231_60.
- 3 Hydroxy 8 phenyloctanoic acid + ATP + CoA => 3 Hydroxyphenyloctanoyl CoA + AMP + Diphosphate in the cytosol. R 3 Hydroxyacid Acyl CoA Synthetase  Phenyl C80, encoded by k141_269_193.
- 3 Oxophenylnonanoyl CoA + H+ + NADPH <=> 3 Hydroxyphenylnonanoyl CoA + NADP+ in the cytosol. R  Hydroxyacyl CoANADP oxidoreductase, encoded by k141_191_3.
- 3 Hydroxyphenylnonanoyl CoA + H2O => 3 Hydroxy 9 phenylnonanoic acid + CoA + H+ in the cytosol. R hydroxy phenyl acyl CoA thioesterase  Phenyl C90, encoded by k141_231_60.
- 3 Hydroxy 9 phenylnonanoic acid + ATP + CoA => 3 Hydroxyphenylnonanoyl CoA + AMP + Diphosphate in the cytosol. R 3 Hydroxyacid Acyl CoA Synthetase  Phenyl C90, encoded by k141_269_193.
- 3 Oxo 6 acetylthiohexanoyl CoA + H+ + NADPH <=> 3 Hydroxy 6 acetylthiohexanoyl CoA + NADP+ in the cytosol. R  Hydroxyacyl CoANADP oxidoreductase, encoded by k141_191_3.
- 3 Hydroxy 6 acetylthiohexanoyl CoA + H2O => 3 Hydroxy 6acetylthiohexanoic acid + CoA + H+ in the cytosol. R hydroxy acetylthio acyl CoA thioesterase  Acetylthio C60, encoded by k141_231_60.
- 3 Hydroxy 6acetylthiohexanoic acid + ATP + CoA => 3 Hydroxy 6 acetylthiohexanoyl CoA + AMP + Diphosphate in the cytosol. R 3 Hydroxyacid Acyl CoA Synthetase  Acetylthio C60, encoded by k141_269_193.
- 3 Hydroxyhexadecanoic acid + ATP + CoA => 3 Hydroxyhexadecanoyl CoA + AMP + Diphosphate in the cytosol. R 3 Hydroxyacid Acyl CoA Synthetase  C160, encoded by k141_269_193.
- 3 Hydroxyhexadecanoyl CoA + H2O => 3 Hydroxyhexadecanoic acid + CoA + H+ in the cytosol. R hydroxy acyl CoA thioesterase  C160, encoded by k141_231_60.
- 3 Hydroxypentanoic acid + ATP + CoA => 3 Hydroxpypentoyl CoA + AMP + Diphosphate in the cytosol. R 3 Hydroxyacid Acyl CoA Synthetase  C50, encoded by k141_269_193.
- 3 Hydroxpypentoyl CoA + H2O => 3 Hydroxypentanoic acid + CoA + H+ in the cytosol. R hydroxy acyl CoA thioesterase  C50, encoded by k141_231_60.
- 3 Hydroxy 4 acetylthiobutanoic acid + ATP + CoA => 3 Hydroxy 4 acetylthiobutanyl CoA + AMP + Diphosphate in the cytosol. R 3 Hydroxyacid Acyl CoA Synthetase  Acetylthio C40, encoded by k141_269_193.
- 3 Hydroxy 4 acetylthiobutanyl CoA + H2O => 3 Hydroxy 4 acetylthiobutanoic acid + CoA + H+ in the cytosol. R hydroxy acetylthio acyl CoA thioesterase  Acetylthio C40, encoded by k141_231_60.